One subsystem of Lactobacillus plantarum strain Nizo3894 (Tjmoutinho/Lactobacillus), a genome-scale metabolic model of Lactiplantibacillus plantarum: 3 reactions and 2 genes.
The model file names no subsystems; reactions are grouped by the subsystem or pathway that their identifiers have in BiGG, VMH, KEGG or MetaCyc, so a group may be only a fragment of its pathway.

1. L-3-Aminobutyryl-CoA ammonia-lyase, EC 4.3.1.14
   L-3-Aminobutyryl-CoA ⇌ NH3 + H+ + Crotonyl-CoA  (cytosol)
   Genes: 1590_._223_._peg_._1987

2. 6-Amino-2-oxohexanoate cyclation
   2-Oxo-6-aminocaproate → H2O + H+ + delta1-Piperideine-2-carboxylate  (cytosol)

3. N2-(D-1-carboxylethyl)-L-lysine:NADP+ oxidoreductase (L-lysine-forming), EC 1.5.1.16
   H2O + NADP + Lysopine ⇌ NADPH + Pyruvate + L-Lysine + H+  (cytosol)
   Genes: 1590_._223_._peg_._537

Subsystem: Lysine degradation